# Cardiolipin Biosynthesis CL(i-14:0/i-14:0/a-13:0/a-15:0)[rac] (PW594093)

Organism: Bos taurus
Category: Metabolic
Propagated by homology from PW402220

## Reactions among these elements
1. Dihydroxyacetone phosphate + NADH => Glycerol 3-phosphate + NAD; catalysed by Glycerol-3-phosphate dehydrogenase [NAD(+)], cytoplasmic (GPD1)
2. Isotetradecanoyl-CoA + Glycerol 3-phosphate => Coenzyme A + LysoPA(i-14:0/0:0); catalysed by Glycerol-3-phosphate acyltransferase
3. LysoPA(i-14:0/0:0) + Isotetradecanoyl-CoA => PA(i-14:0/i-14:0) + Coenzyme A; catalysed by 1-Acyl-sn-glycerol-3-phosphate acyltransferase epsilon
4. Cytidine triphosphate + PA(i-14:0/i-14:0) => Pyrophosphate + CDP-DG(i-14:0/i-14:0); catalysed by Phosphatidate cytidylyltransferase 2
5. CDP-DG(i-14:0/i-14:0) + Glycerol 3-phosphate => PGP(i-14:0/i-14:0) + Cytidine monophosphate; catalysed by CDP-diacylglycerol--glycerol-3-phosphate 3-phosphatidyltransferase, mitochondrial

## Proteins
Glycerol-3-phosphate dehydrogenase [NAD(+)], cytoplasmic (GPD1, Q5EA88); Glycerol-3-phosphate dehydrogenase [NAD(+)], cytoplasmic (GPD1, Q2HJE6); Phosphatidate cytidylyltransferase 2 (CDS2, A0JNC1); CDP-diacylglycerol--glycerol-3-phosphate 3-phosphatidyltransferase, mitochondrial (PGS1, Q2KJ28); Glycerol-3-phosphate acyltransferase; 1-Acyl-sn-glycerol-3-phosphate acyltransferase epsilon; Phosphatidylglycerophosphatase and protein-tyrosine phosphatase 1; Cardiolipin synthase

## Genes in the diagram
GPAM, AGPAT4, PTPMT1, CRLS1

## Metabolites
CDP-DG(a-13:0/a-15:0); CDP-DG(i-14:0/i-14:0); Coenzyme A; Cytidine monophosphate; Cytidine triphosphate; Dihydroxyacetone phosphate; Glycerol 3-phosphate; Hydrogen Ion; Isotetradecanoyl-CoA; LysoPA(i-14:0/0:0); NAD; NADH; PA(i-14:0/i-14:0); PG(16:0/16:0); PGP(i-14:0/i-14:0); Phosphate; Pyrophosphate; Water

## Summary
Cardiolipin (CL) is an important component of the inner mitochondrial membrane where it constitutes about 20% of the total lipid composition. It is essential for the optimal function of numerous enzymes that are involved in mitochondrial energy metabolism (Wikipedia). Cardiolipin biosynthesis occurs mainly in the mitochondria, but there also exists an alternative synthesis route for CDP-diacylglycerol that takes place in the endoplasmic reticulum. This second route may supplement this pathway. All membrane-localized enzymes are coloured dark green in the image. First, dihydroxyacetone phosphate (or glycerone phosphate) from glycolysis is used by the cytosolic enzyme glycerol-3-phosphate dehydrogenase [NAD(+)] to synthesize sn-glycerol 3-phosphate. Second, the mitochondrial outer membrane enzyme glycerol-3-phosphate acyltransferase esterifies an acyl-group to the sn-1 position of sn-glycerol 3-phosphate to form 1-acyl-sn-glycerol 3-phosphate (lysophosphatidic acid or LPA). Third, the enzyme 1-acyl-sn-glycerol-3-phosphate acyltransferase converts LPA into phosphatidic acid (PA or 1,2-diacyl-sn-glycerol 3-phosphate) by esterifying an acyl-group to the sn-2 position of the glycerol backbone. PA is then transferred to the inner mitochondrial membrane to continue cardiolipin synthesis. Fourth, magnesium-dependent phosphatidate cytidylyltransferase catalyzes the conversion of PA into CDP-diacylglycerol. Fifth, CDP-diacylglycerol--glycerol-3-phosphate 3-phosphatidyltransferase synthesizes phosphatidylglycerophosphate (PGP). Sixth, phosphatidylglycerophosphatase and protein-tyrosine phosphatase dephosphorylates PGP to form phosphatidylglycerol (PG). Last, cardiolipin synthase catalyzes the synthesis of cardiolipin by transferring a phosphatidyl group from a second CDP-diacylglycerol to PG. It requires a divalent metal cation cofactor.